Rhizobium_leguminosarum_bv._viciae_3841_SEED_model (yw595/SEED): D-Galacturonate Utilization
Organism: Rhizobium johnstonii 3841
6 reactions and 6 genes.

1. D-Galacturonate ketol-isomerase, EC 5.3.1.12
   D-Galacturonate ⇌ D-Tagaturonate  (cytosol)
   Genes: peg.112

2. D-Altronate hydro-lyase, EC 4.2.1.7
   D-Altronate → H2O + 2-keto-3-deoxygluconate  (cytosol)
   Genes: peg.553

3. ATP:2-dehydro-3-deoxy-D-gluconate 6-phosphotransferase, EC 2.7.1.178, 2.7.1.45
   ATP + 2-keto-3-deoxygluconate ⇌ ADP + 2-Keto-3-deoxy-6-phosphogluconate  (cytosol)
   Genes: peg.3667

4. D-mannonate hydro-lyase, EC 4.2.1.8
   D-Mannonate → H2O + 2-keto-3-deoxygluconate  (cytosol)
   Genes: (peg.2414) or (peg.7026)

5. D-Glucuronate ketol-isomerase, EC 5.3.1.12
   Glucuronate ⇌ D-Fructuronate  (cytosol)
   Genes: peg.112

6. D-Mannonate:NAD+ 5-oxidoreductase, EC 1.1.1.57
   NAD + D-Mannonate ⇌ NADH + H+ + D-Fructuronate  (cytosol)
   Genes: peg.111